A KEGG organism pathway
Organism: Pseudomonas sp. AN-1 (Prokaryotes > Bacteria > other Gammaproteobacteria > Pseudomonas)
Derived from the reference map by orthology, which does not show that the pathway is active here.
Only part of this genome's gene assignments is listed here.

## Genes
ffs (SK095_08250): signal recognition particle 4.5S RNA [K01983]
secA (SK095_19695): (GenBank) preprotein translocase subunit SecA [K03070; EC 7.4.2.8]
secE (SK095_16420): preprotein translocase subunit SecE [K03073]
secF (SK095_18990): preprotein translocase subunit SecF [K03074]
secG (SK095_12535): preprotein translocase subunit SecG [K03075]
secY (SK095_16585): preprotein translocase subunit SecY [K03076]
lepB (SK095_20720): (GenBank) signal peptidase I [K03100; EC 3.4.21.89]
lspA (SK095_01415): (GenBank) signal peptidase II [K03101; EC 3.4.23.36]
lspA (SK095_11085): (GenBank) signal peptidase II [K03101; EC 3.4.23.36]
ffh (SK095_10860): (GenBank) signal recognition particle protein [K03106; EC 3.6.5.4]
ftsY (SK095_13540): fused signal recognition particle receptor [K03110]
tatA (SK095_01480): sec-independent protein translocase protein TatA [K03116]
tatA (SK095_18260): sec-independent protein translocase protein TatA [K03116]
tatA (SK095_20075): sec-independent protein translocase protein TatA [K03116]
tatB (SK095_18255): sec-independent protein translocase protein TatB [K03117]
tatC (SK095_18250): sec-independent protein translocase protein TatC [K03118]
yajC (SK095_18980): preprotein translocase subunit YajC [K03210]
yidC (SK095_14965): YidC/Oxa1 family membrane protein insertase [K03217]

This pathway is Protein export - Pseudomonas sp. AN-1.
KEGG pathway psao03060
Class: Genetic Information Processing > Folding, sorting and degradation
